Glyoxylate and dicarboxylate metabolism in Streptococcus mutans DSM 20523
Subsystem of AGORA2 Streptococcus mutans DSM 20523, a genome-scale metabolic model of Streptococcus mutans DSM 20523, version 2.01. It holds 3 reactions and 4 genes.

1. Glycoaldehyde:CO2 ligase, EC 4.1.1.40
   CO2 + glycolaldehyde → H+ + 3-hydroxypyruvate  (cytosol)
   Genes: B093_RS0100885

2. Glycerate Kinase, EC 2.7.1.165, 2.7.1.31
   ATP + D-glycerate → D-Glycerate 2-phosphate + ADP + H+  (cytosol)
   Genes: B093_RS0107255

3. Phosphoglycolate Phosphatase, EC 3.1.3.18
   2-phosphonatoglycolate(3-) + H2O → glycolate + phosphate  (cytosol)
   Genes: I6L88_RS03245 [WP_002263190.1] or B093_RS0105915

Genes: B093_RS0100885, B093_RS0107255, I6L88_RS03245, B093_RS0105915